# Cardiolipin Biosynthesis CL(i-14:0/i-13:0/a-21:0/i-18:0)[rac] (SMP0386262)

Organism: Homo sapiens
Category: Metabolite Pathway / Metabolic

## Summary
Cardiolipin (CL) is an important component of the inner mitochondrial membrane where it constitutes about 20% of the total lipid composition. It is essential for the optimal function of numerous enzymes that are involved in mitochondrial energy metabolism (Wikipedia). Cardiolipin biosynthesis occurs mainly in the mitochondria, but there also exists an alternative synthesis route for CDP-diacylglycerol that takes place in the endoplasmic reticulum. This second route may supplement this pathway. All membrane-localized enzymes are coloured dark green in the image. First, dihydroxyacetone phosphate (or glycerone phosphate) from glycolysis is used by the cytosolic enzyme glycerol-3-phosphate dehydrogenase [NAD(+)] to synthesize sn-glycerol 3-phosphate. Second, the mitochondrial outer membrane enzyme glycerol-3-phosphate acyltransferase esterifies an acyl-group to the sn-1 position of sn-glycerol 3-phosphate to form 1-acyl-sn-glycerol 3-phosphate (lysophosphatidic acid or LPA). Third, the enzyme 1-acyl-sn-glycerol-3-phosphate acyltransferase converts LPA into phosphatidic acid (PA or 1,2-diacyl-sn-glycerol 3-phosphate) by esterifying an acyl-group to the sn-2 position of the glycerol backbone. PA is then transferred to the inner mitochondrial membrane to continue cardiolipin synthesis. Fourth, magnesium-dependent phosphatidate cytidylyltransferase catalyzes the conversion of PA into CDP-diacylglycerol. Fifth, CDP-diacylglycerol--glycerol-3-phosphate 3-phosphatidyltransferase synthesizes phosphatidylglycerophosphate (PGP). Sixth, phosphatidylglycerophosphatase and protein-tyrosine phosphatase dephosphorylates PGP to form phosphatidylglycerol (PG). Last, cardiolipin synthase catalyzes the synthesis of cardiolipin by transferring a phosphatidyl group from a second CDP-diacylglycerol to PG. It requires a divalent metal cation cofactor.

## Reactions among these elements
1. Dihydroxyacetone phosphate + NADH => Glycerol 3-phosphate + NAD; catalysed by Glycerol-3-phosphate dehydrogenase [NAD(+)], cytoplasmic (GPD1)
2. Isotetradecanoyl-CoA + Glycerol 3-phosphate => Coenzyme A + LysoPA(i-14:0/0:0); catalysed by Glycerol-3-phosphate acyltransferase (GPAM)
3. LysoPA(i-14:0/0:0) + Isotridecanoyl-CoA => PA(i-14:0/i-13:0) + Coenzyme A; catalysed by 1-Acyl-sn-glycerol-3-phosphate acyltransferase epsilon (AGPAT5)
4. Cytidine triphosphate + PA(i-14:0/i-13:0) => Pyrophosphate + CDP-DG(i-14:0/i-13:0); catalysed by Phosphatidate cytidylyltransferase 2 (CDS2)
5. CDP-DG(i-14:0/i-13:0) + Glycerol 3-phosphate => PGP(i-14:0/i-13:0) + Cytidine monophosphate; catalysed by CDP-diacylglycerol--glycerol-3-phosphate 3-phosphatidyltransferase, mitochondrial (PGS1)

## Proteins
Glycerol-3-phosphate dehydrogenase [NAD(+)], cytoplasmic (GPD1, P21695); 1-Acyl-sn-glycerol-3-phosphate acyltransferase epsilon (AGPAT5, Q9NUQ2); Phosphatidate cytidylyltransferase 2 (CDS2, O95674); CDP-diacylglycerol--glycerol-3-phosphate 3-phosphatidyltransferase, mitochondrial (PGS1, Q32NB8); Phosphatidylglycerophosphatase and protein-tyrosine phosphatase 1 (PTPMT1, Q8WUK0); Cardiolipin synthase (CRLS1, Q9UJA2); Glycerol-3-phosphate acyltransferase

## Genes in the diagram
GPAM

## Metabolites
CDP-DG(a-21:0/i-18:0); CDP-DG(i-14:0/i-13:0); Coenzyme A; Cytidine monophosphate; Cytidine triphosphate; Dihydroxyacetone phosphate; Glycerol 3-phosphate; Hydrogen Ion; Isotetradecanoyl-CoA; Isotridecanoyl-CoA; LysoPA(i-14:0/0:0); NAD; NADH; PA(i-14:0/i-13:0); PG(16:0/16:0); PGP(i-14:0/i-13:0); Phosphate; Pyrophosphate; Water

## References
PMID 16678169, PMID 21173190, PMID 22409430, PMID 18238778, PMID 16460752, PMID 24549054, PMID 7772607, PMID 14702039, PMID 17974005